One subsystem of Roseibium_suaedae (AuReMe/HoloInteract), a genome-scale metabolic model of Roseibium suaedae: 20 reactions and 10 genes.

1. ketoacyl-ACP synthase III
   acetyl-CoA + a malonyl-[acp] + H+ => an acetoacetyl-[acp] + coenzyme A + CO2  (cytosol)
   Genes: BUA94_RS06490

2. acetoacetyl-[acyl-carrier protein] reductase
   an acetoacetyl-[acp] + NADPH + H+ => a (3R)-3-hydroxybutanoyl-[acp] + NADP+  (cytosol)
   Genes: BUA94_RS15935

3. (3R)-3-hydroxybutanoyl-[acyl-carrier-protein] hydratase
   a (3R)-3-hydroxybutanoyl-[acp] => H2O + a (2E)-but-2-enoyl-[acp]  (cytosol)
   Genes: (BUA94_RS16960) or (BUA94_RS21800)

4. crotonyl-[acp] reductase
   a (2E)-but-2-enoyl-[acp] + NADH + H+ => a butanoyl-[acp] + NAD+  (cytosol)
   Genes: (BUA94_RS03695) or (BUA94_RS16970)

5. 3-oxo-hexanoyl-[acyl-carrier protein] synthase
   a butanoyl-[acp] + a malonyl-[acp] + H+ => a 3-oxohexanoyl-[acp] + CO2 + a soluble [acyl-carrier protein]  (cytosol)
   Genes: (BUA94_RS16965) or (BUA94_RS15925) or (BUA94_RS09350) or (BUA94_RS22360)

6. 3-hydroxyhexanoyl-[acyl-carrier protein] reductase
   a 3-oxohexanoyl-[acp] + NADPH + H+ => a (3R)-3-hydroxyhexanoyl-[acp] + NADP+  (cytosol)
   Genes: BUA94_RS15935

7. 3-hydroxyacyl-ACP dehydratase FabZ
   a (3R)-3-hydroxyhexanoyl-[acp] => a (2E)-hex-2-enoyl-[acp] + H2O  (cytosol)
   Genes: (BUA94_RS16960) or (BUA94_RS21800)

8. trans hex-2-enoyl-[acp]-reductase
   a (2E)-hex-2-enoyl-[acp] + NADH + H+ => a hexanoyl-[acp] + NAD+  (cytosol)
   Genes: (BUA94_RS03695) or (BUA94_RS16970)

9. 3-oxo-octanoyl-[acyl-carrier protein] synthase
   a hexanoyl-[acp] + a malonyl-[acp] + H+ => a 3-oxooctanoyl-[acp] + CO2 + a soluble [acyl-carrier protein]  (cytosol)
   Genes: (BUA94_RS16965) or (BUA94_RS15925) or (BUA94_RS09350) or (BUA94_RS22360)

10. 3-oxo-octanoyl-[acyl-carrier protein] reductase
   a 3-oxooctanoyl-[acp] + NADPH + H+ => a (3R)-3-hydroxyoctanoyl-[acp] + NADP+  (cytosol)
   Genes: BUA94_RS15935

11. 3-hydroxyacyl-ACP dehydratase FabZ
   a (3R)-3-hydroxyoctanoyl-[acp] => a (2E)-oct-2-enoyl-[acp] + H2O  (cytosol)
   Genes: (BUA94_RS16960) or (BUA94_RS21800)

12. trans oct-2-enoyl-[acp] reductase
   a (2E)-oct-2-enoyl-[acp] + NADH + H+ => an octanoyl-[acp] + NAD+  (cytosol)
   Genes: (BUA94_RS03695) or (BUA94_RS16970)

13. 3-oxo-decanoyl-[acyl-carrier protein] synthase
   an octanoyl-[acp] + a malonyl-[acp] + H+ => a 3-oxodecanoyl-[acp] + CO2 + a soluble [acyl-carrier protein]  (cytosol)
   Genes: (BUA94_RS16965) or (BUA94_RS15925) or (BUA94_RS09350) or (BUA94_RS22360)

14. 3-oxo-decanoyl-[acyl-carrier protein] reductase
   a 3-oxodecanoyl-[acp] + NADPH + H+ => a (3R)-3-hydroxydecanoyl-[acp] + NADP+  (cytosol)
   Genes: BUA94_RS15935

15. 3-hydroxyacyl-ACP dehydratase FabZ
   a (3R)-3-hydroxydecanoyl-[acp] => a (2E)-dec-2-enoyl-[acp] + H2O  (cytosol)
   Genes: (BUA94_RS16960) or (BUA94_RS21800)

16. trans-Δ2-decenoyl-[acp]-reductase
   a (2E)-dec-2-enoyl-[acp] + NADH + H+ => a decanoyl-[acp] + NAD+  (cytosol)
   Genes: (BUA94_RS03695) or (BUA94_RS16970)

17. 3-oxo-dodecanoyl-[acyl-carrier protein] synthase
   a decanoyl-[acp] + a malonyl-[acp] + H+ => a 3-oxododecanoyl-[acp] + CO2 + a soluble [acyl-carrier protein]  (cytosol)
   Genes: (BUA94_RS16965) or (BUA94_RS15925) or (BUA94_RS09350) or (BUA94_RS22360)

18. 3-oxo-dodecanoyl-[acyl-carrier protein] reductase
   a 3-oxododecanoyl-[acp] + NADPH + H+ => a (3R)-3-hydroxydodecanoyl-[acp] + NADP+  (cytosol)
   Genes: BUA94_RS15935

19. 3-hydroxyacyl-ACP dehydratase FabZ
   a (3R)-3-hydroxydodecanoyl-[acp] => a (2E)-dodec-2-enoyl-[acp] + H2O  (cytosol)
   Genes: (BUA94_RS16960) or (BUA94_RS21800)

20. trans dodec-2-enoyl-[acp] reductase
   a (2E)-dodec-2-enoyl-[acp] + NADH + H+ => a dodecanoyl-[acp] + NAD+  (cytosol)
   Genes: (BUA94_RS03695) or (BUA94_RS16970)

Genes: BUA94_RS06490, BUA94_RS16960, BUA94_RS21800, BUA94_RS15935, BUA94_RS16965, BUA94_RS15925, BUA94_RS09350, BUA94_RS22360, BUA94_RS03695, BUA94_RS16970

Subsystem: streptorubin B biosynthesis